One subsystem of A. niger genome-scale model (opencobra/cobratoolbox), a genome-scale metabolic model of an organism or community that the file does not name: 21 reactions.

reaction | equation | compartment | EC | gene rule | PMID
Hypoxanthine phosphoribosyltransferase | Hypoxanthine + 5-Phospho-alpha-D-ribose 1-diphosphate -> IMP + Pyrophosphate | cytoplasm | 2.4.2.8 | - | -
Hypoxanthine phosphoribosyltransferase | Guanine + 5-Phospho-alpha-D-ribose 1-diphosphate -> GMP + Pyrophosphate | cytoplasm | 2.4.2.8 | - | -
Adenine phosphoribosyltransferase | Adenine + 5-Phospho-alpha-D-ribose 1-diphosphate -> AMP + Pyrophosphate | cytoplasm | 2.4.2.7 | - | -
Xanthine-guanine phosphoribosyltransferase | 5-Phospho-alpha-D-ribose 1-diphosphate + Xanthine -> Pyrophosphate + Xanthosine 5'-phosphate | cytoplasm | 2.4.2.22 | - | -
Non Enz | H2O + 5-Phospho-alpha-D-ribose 1-diphosphate -> Orthophosphate + 5-Phosphoribosyl monophosphate | cytoplasm | - | - | -
Non Enz | H2O + 5-Phosphoribosyl monophosphate -> Orthophosphate + D-Ribose 1-phosphate | cytoplasm | - | - | -
Purine nucleotide phosphorylase, xanthosine phosphorylase | Adenine + D-Ribose 1-phosphate -> Adenosine + Orthophosphate | cytoplasm | 2.4.2.1 | - | -
Adenosine kinase | Adenosine + ATP -> ADP + AMP | cytoplasm | 2.7.1.20 | - | -
Purine nucleotide phosphorylase, xanthosine phosphorylase | Guanine + D-Ribose 1-phosphate -> Guanosine + Orthophosphate | cytoplasm | 2.4.2.1 | - | -
Inosine kinase | ATP + Guanosine -> ADP + GMP | cytoplasm | 2.7.1.73 | - | -
Inosine kinase | ATP + Inosine -> ADP + IMP | cytoplasm | 2.7.1.73 | - | -
Adenylate cyclase | ATP -> 3',5'-Cyclic AMP + Pyrophosphate | cytoplasm | 4.6.1.1 | - | -
3',5'-cyclic-nucleotide phosphodiesterase | 3',5'-Cyclic AMP -> AMP | cytoplasm | 3.1.4.17 | - | -
3',5'-cyclic-nucleotide phosphodiesterase | 3',5'-Cyclic dAMP -> dAMP | cytoplasm | 3.1.4.17 | - | -
3',5'-cyclic-nucleotide phosphodiesterase | 3',5'-Cyclic IMP -> IMP | cytoplasm | 3.1.4.17 | - | -
3',5'-cyclic-nucleotide phosphodiesterase, low affinity | 3',5'-Cyclic GMP -> GMP | cytoplasm | 3.1.4.17 | - | -
3',5'-cyclic-nucleotide phosphodiesterase, low affinity | 3',5'-Cyclic CMP -> CMP | cytoplasm | 3.1.4.17 | - | -
3',5'-cyclic-nucleotide phosphodiesterase | 3',5'-Cyclic AMP -> AMP | extracellular | 3.1.4.17 | - | -
Adenylate kinase | AMP + ATP <-> 2 ADP | mitochondria | 2.7.4.3 | - | -
Adenylate kinase | AMP + GTP <-> ADP + GDP | mitochondria | 2.7.4.3 | - | -
Adenylate kinase | AMP + ITP <-> ADP + IDP | mitochondria | 2.7.4.3 | - | -

Subsystem: Salvage pathways for nucleotides